A KEGG organism pathway
Organism: Rossellomorea sedimentorum (Prokaryotes > Bacteria > Bacilli > Rossellomorea)
Derived from the reference map by orthology, which does not show that the pathway is active here.
Only part of this genome's gene assignments is listed here. (part 2 of 4)

Reaction sequence 11 (genes listed for only part of it):
(6) 2-C-Methyl-D-erythritol 2,4-cyclodiphosphate <=> 1-Hydroxy-2-methyl-2-butenyl 4-diphosphate. 2-C-Methyl-D-erythritol 2,4-cyclodiphosphate + 2 Reduced ferredoxin <=> 1-Hydroxy-2-methyl-2-butenyl 4-diphosphate + H2O + 2 Oxidized ferredoxin (R08689, EC 1.17.7.1). Catalysed by (E)-4-hydroxy-3-methylbut-2-enyl-diphosphate synthase: ispG (V1502_14665). Alternatively: 1-Hydroxy-2-methyl-2-butenyl 4-diphosphate + H2O + Oxidized flavodoxin <=> 2-C-Methyl-D-erythritol 2,4-cyclodiphosphate + Reduced flavodoxin (R10859, EC 1.17.7.3). Catalysed by (E)-4-hydroxy-3-methylbut-2-enyl-diphosphate synthase: ispG.
(7) 1-Hydroxy-2-methyl-2-butenyl 4-diphosphate <=> Isopentenyl diphosphate. Reaction R05884.
(8) Isopentenyl diphosphate <=> Dimethylallyl diphosphate (R01123, EC 5.3.3.2). Catalysed by isopentenyl-diphosphate Delta-isomerase: fni (V1502_17820).

Reaction sequence 12 (genes listed for only part of it):
(1) D-Fructose 6-phosphate <=> D-Glucosamine 6-phosphate. L-Glutamine + D-Fructose 6-phosphate <=> L-Glutamate + D-Glucosamine 6-phosphate (R00768, EC 2.6.1.16). Catalysed by glutamine---fructose-6-phosphate transaminase (isomerizing): glmS (V1502_01050).
(2) D-Glucosamine 6-phosphate <=> alpha-D-Glucosamine 1-phosphate. Reaction R02060.
(3) alpha-D-Glucosamine 1-phosphate <=> N-Acetyl-alpha-D-glucosamine 1-phosphate. Acetyl-CoA + alpha-D-Glucosamine 1-phosphate <=> CoA + N-Acetyl-alpha-D-glucosamine 1-phosphate (R05332, EC 2.3.1.157). Catalysed by bifunctional UDP-N-acetylglucosamine pyrophosphorylase / glucosamine-1-phosphate N-acetyltransferase: glmU (V1502_00315).
(4) N-Acetyl-alpha-D-glucosamine 1-phosphate <=> UDP-N-acetyl-alpha-D-glucosamine. UTP + N-Acetyl-alpha-D-glucosamine 1-phosphate <=> Diphosphate + UDP-N-acetyl-alpha-D-glucosamine (R00416, EC 2.7.7.23). Catalysed by bifunctional UDP-N-acetylglucosamine pyrophosphorylase / glucosamine-1-phosphate N-acetyltransferase: glmU.
(5) UDP-N-acetyl-alpha-D-glucosamine <=> UDP-N-acetyl-3-(1-carboxyvinyl)-D-glucosamine. Phosphoenolpyruvate + UDP-N-acetyl-alpha-D-glucosamine <=> UDP-N-acetyl-3-(1-carboxyvinyl)-D-glucosamine + Orthophosphate (R00660, EC 2.5.1.7). Catalysed by UDP-N-acetylglucosamine 1-carboxyvinyltransferase: V1502_19585.
(6) UDP-N-acetyl-3-(1-carboxyvinyl)-D-glucosamine <=> UDP-N-acetylmuramate. UDP-N-acetylmuramate + NAD+ <=> UDP-N-acetyl-3-(1-carboxyvinyl)-D-glucosamine + NADH + H+ (R03191, EC 1.3.1.98). Catalysed by UDP-N-acetylmuramate dehydrogenase: murB (V1502_19050). Alternatively: UDP-N-acetylmuramate + NADP+ <=> UDP-N-acetyl-3-(1-carboxyvinyl)-D-glucosamine + NADPH + H+ (R03192, EC 1.3.1.98). Catalysed by UDP-N-acetylmuramate dehydrogenase: murB.

Reaction sequence 13 (genes listed for only part of it):
(1) 2-Oxoglutarate + Enzyme N6-(lipoyl)lysine => [Dihydrolipoyllysine-residue succinyltransferase] S-succinyldihydrolipoyllysine. Reaction R00621 then R03316 or R01700.
(2) [Dihydrolipoyllysine-residue succinyltransferase] S-succinyldihydrolipoyllysine => Succinyl-CoA + Enzyme N6-(dihydrolipoyl)lysine. Succinyl-CoA + Enzyme N6-(dihydrolipoyl)lysine <=> CoA + [Dihydrolipoyllysine-residue succinyltransferase] S-succinyldihydrolipoyllysine (R02570, EC 2.3.1.61). Catalysed by 2-oxoglutarate dehydrogenase E2 component (dihydrolipoamide succinyltransferase): odhB (V1502_12440).
(3) Enzyme N6-(dihydrolipoyl)lysine <=> Enzyme N6-(lipoyl)lysine. Enzyme N6-(dihydrolipoyl)lysine + NAD+ <=> Enzyme N6-(lipoyl)lysine + NADH + H+ (R07618, EC 1.8.1.4). Catalysed by dihydrolipoyl dehydrogenase: V1502_03850.
(4) Succinyl-CoA <=> Succinate. ATP + Succinate + CoA <=> ADP + Orthophosphate + Succinyl-CoA (R00405, EC 6.2.1.5). Catalysed by succinyl-CoA synthetase alpha subunit: sucD (V1502_07225); succinyl-CoA synthetase beta subunit: sucC (V1502_07220).
(5) Succinate <=> Fumarate. Quinone + Succinate <=> Hydroquinone + Fumarate (R02164, EC 1.3.5.1). Catalysed by succinate dehydrogenase flavoprotein subunit: sdhA (V1502_15660); succinate dehydrogenase iron-sulfur subunit: sdhB (V1502_15655).
(6) Fumarate <=> (S)-Malate. (S)-Malate <=> Fumarate + H2O (R01082, EC 4.2.1.2). Catalysed by fumarate hydratase, class II: fumC (V1502_05080).
(7) (S)-Malate <=> Oxaloacetate. Reaction R00342 (mdh), as in step 6 of reaction sequence 9.

Reaction sequence 14:
(1) D-Fructose 6-phosphate + D-Glyceraldehyde 3-phosphate <=> D-Erythrose 4-phosphate + D-Xylulose 5-phosphate (R01067, EC 2.2.1.1). Catalysed by transketolase: tkt (V1502_08045).
(2) D-Erythrose 4-phosphate + D-Fructose 6-phosphate <=> Sedoheptulose 7-phosphate + D-Glyceraldehyde 3-phosphate. Sedoheptulose 7-phosphate + D-Glyceraldehyde 3-phosphate <=> D-Erythrose 4-phosphate + D-Fructose 6-phosphate (R08575, EC 2.2.1.2). Catalysed by transaldolase: fsa (V1502_19590).
(3) Sedoheptulose 7-phosphate + D-Glyceraldehyde 3-phosphate <=> D-Ribose 5-phosphate + D-Xylulose 5-phosphate (R01641, EC 2.2.1.1). Catalysed by transketolase: tkt.
(4) D-Xylulose 5-phosphate <=> D-Ribulose 5-phosphate. D-Ribulose 5-phosphate <=> D-Xylulose 5-phosphate (R01529, EC 5.1.3.1). Catalysed by ribulose-phosphate 3-epimerase: rpe (V1502_07065).
(5) D-Ribulose 5-phosphate <=> D-Ribose 5-phosphate. D-Ribose 5-phosphate <=> D-Ribulose 5-phosphate (R01056, EC 5.3.1.6). Catalysed by ribose 5-phosphate isomerase B: rpiB (V1502_19510).

Reaction sequence 15 (genes listed for only part of it):
(1) D-Glucose 1-phosphate <=> UDP-glucose. UTP + D-Glucose 1-phosphate <=> Diphosphate + UDP-glucose (R00289, EC 2.7.7.9). Catalysed by UTP--glucose-1-phosphate uridylyltransferase: galU (V1502_18415), galU (V1502_18935).
(2) UDP-glucose <=> Amylose. Reaction R00292.
(3) From the substrate of step 1: D-Glucose 1-phosphate <=> ADP-glucose. ATP + D-Glucose 1-phosphate <=> Diphosphate + ADP-glucose (R00948, EC 2.7.7.27). Catalysed by glucose-1-phosphate adenylyltransferase: V1502_16725.
(4) ADP-glucose <=> Amylose. ADP-glucose + Amylose <=> ADP + Amylose (R02421, EC 2.4.1.21). Catalysed by starch synthase: glgA (V1502_16715).
(5) Amylose <=> Starch (R02110, EC 2.4.1.18). Catalysed by 1,4-alpha-glucan branching enzyme: glgB (V1502_16730).

Reaction sequence 16 (genes listed for only part of it):
(1) Chorismate <=> Anthranilate. Chorismate + Ammonia <=> Anthranilate + Pyruvate + H2O (R00985, EC 4.1.3.27). Catalysed by anthranilate synthase component I: trpE (V1502_12490). Alternatively: Chorismate + L-Glutamine <=> Anthranilate + Pyruvate + L-Glutamate (R00986, EC 4.1.3.27). Catalysed by anthranilate synthase component I: trpE.
(2) Anthranilate <=> N-(5-Phospho-D-ribosyl)anthranilate. Reaction R01073.
(3) N-(5-Phospho-D-ribosyl)anthranilate <=> 1-(2-Carboxyphenylamino)-1-deoxy-D-ribulose 5-phosphate. Reaction R03509.
(4) 1-(2-Carboxyphenylamino)-1-deoxy-D-ribulose 5-phosphate <=> Indoleglycerol phosphate. Reaction R03508.
(5) Indoleglycerol phosphate <=> L-Tryptophan. L-Serine + Indoleglycerol phosphate <=> L-Tryptophan + D-Glyceraldehyde 3-phosphate + H2O (R02722, EC 4.2.1.20). Catalysed by tryptophan synthase alpha chain: trpA (V1502_12460).

Reaction sequence 17:
(1) Dimethylallyl diphosphate + Isopentenyl diphosphate <=> Geranyl diphosphate. Dimethylallyl diphosphate + Isopentenyl diphosphate <=> Diphosphate + Geranyl diphosphate (R01658, EC 2.5.1.1). Catalysed by geranylgeranyl diphosphate synthase, type II: V1502_14285.
(2) Geranyl diphosphate + Isopentenyl diphosphate <=> trans,trans-Farnesyl diphosphate. Geranyl diphosphate + Isopentenyl diphosphate <=> Diphosphate + trans,trans-Farnesyl diphosphate (R02003, EC 2.5.1.10). Catalysed by geranylgeranyl diphosphate synthase, type II: V1502_14285.
(3) trans,trans-Farnesyl diphosphate + Isopentenyl diphosphate <=> Geranylgeranyl diphosphate. trans,trans-Farnesyl diphosphate + Isopentenyl diphosphate <=> Diphosphate + Geranylgeranyl diphosphate (R02061, EC 2.5.1.29). Catalysed by geranylgeranyl diphosphate synthase, type II: V1502_14285.

Reaction sequence 18 (genes listed for only part of it):
(1) IMP <=> N6-(1,2-Dicarboxyethyl)-AMP. GTP + IMP + L-Aspartate <=> GDP + Orthophosphate + N6-(1,2-Dicarboxyethyl)-AMP (R01135, EC 6.3.4.4). Catalysed by adenylosuccinate synthase: V1502_20345.
(2) N6-(1,2-Dicarboxyethyl)-AMP <=> AMP. N6-(1,2-Dicarboxyethyl)-AMP <=> Fumarate + AMP (R01083, EC 4.3.2.2). Catalysed by adenylosuccinate lyase: purB.
(3) AMP => ADP. Reaction R00127 or R00333.
(4) ADP <=> ATP. ATP + NDP <=> ADP + Nucleoside triphosphate (R00331, EC 2.7.4.6). Catalysed by nucleoside-diphosphate kinase: ndk (V1502_13590).

Reaction sequence 19 (genes listed for only part of it):
(1) Pantothenate <=> D-4'-Phosphopantothenate. ATP + Pantothenate <=> ADP + D-4'-Phosphopantothenate (R03018, EC 2.7.1.33). Catalysed by type II pantothenate kinase: coaW (V1502_08220).
(2) D-4'-Phosphopantothenate <=> (R)-4'-Phosphopantothenoyl-L-cysteine. Reaction R04230 or R04231.
(3) (R)-4'-Phosphopantothenoyl-L-cysteine <=> Pantetheine 4'-phosphate. Reaction R03269.
(4) Pantetheine 4'-phosphate <=> Dephospho-CoA. ATP + Pantetheine 4'-phosphate <=> Diphosphate + Dephospho-CoA (R03035, EC 2.7.7.3). Catalysed by pantetheine-phosphate adenylyltransferase: coaD (V1502_06715).
(5) Dephospho-CoA <=> CoA. ATP + Dephospho-CoA <=> ADP + CoA (R00130, EC 2.7.1.24). Catalysed by dephospho-CoA kinase: coaE (V1502_15860).

Reaction sequence 20 (genes listed for only part of it):
(1) D-Glucose 1-phosphate <=> dTDP-glucose. Reaction R02328.
(2) dTDP-glucose <=> dTDP-4-oxo-6-deoxy-D-glucose. dTDP-glucose <=> dTDP-4-oxo-6-deoxy-D-glucose + H2O (R06513, EC 4.2.1.46). Catalysed by dTDP-glucose 4,6-dehydratase: rfbB (V1502_18860).
(3) dTDP-4-oxo-6-deoxy-D-glucose <=> dTDP-4-dehydro-beta-L-rhamnose (R06514, EC 5.1.3.13). Catalysed by dTDP-4-dehydrorhamnose 3,5-epimerase: rfbC (V1502_18870).
(4) dTDP-4-dehydro-beta-L-rhamnose <=> dTDP-L-rhamnose. dTDP-L-rhamnose + NADP+ <=> dTDP-4-dehydro-beta-L-rhamnose + NADPH + H+ (R02777, EC 1.1.1.133). Catalysed by dTDP-4-dehydrorhamnose reductase: rfbD (V1502_18865).

Reaction sequence 21:
(1) L-Serine <=> O-Acetyl-L-serine. L-Serine + Acetyl-CoA <=> O-Acetyl-L-serine + CoA (R00586, EC 2.3.1.30). Catalysed by serine O-acetyltransferase: cysE (V1502_00630).
(2) O-Acetyl-L-serine + Hydrogen sulfide <=> L-Cysteine. O-Acetyl-L-serine + Hydrogen sulfide <=> L-Cysteine + Acetate (R00897, EC 2.5.1.47). Catalysed by cysteine synthase: cysK (V1502_00460), cysK (V1502_16370).

Reaction sequence 22 (genes listed for only part of it):
(1) L-Glutamate <=> L-Glutamyl 5-phosphate. ATP + L-Glutamate <=> ADP + L-Glutamyl 5-phosphate (R00239, EC 2.7.2.11). Catalysed by glutamate 5-kinase: proB (V1502_12165).
(2) L-Glutamyl 5-phosphate <=> L-Glutamate 5-semialdehyde. Reaction R03313.
(3) L-Glutamate 5-semialdehyde <=> (S)-1-Pyrroline-5-carboxylate. L-Glutamate 5-semialdehyde <=> (S)-1-Pyrroline-5-carboxylate + H2O (R03314). Non-enzymatic.
(4) (S)-1-Pyrroline-5-carboxylate <=> L-Proline. L-Proline + NADP+ <=> (S)-1-Pyrroline-5-carboxylate + NADPH + H+ (R01251, EC 1.5.1.2). Catalysed by pyrroline-5-carboxylate reductase: proC (V1502_04735), proC (V1502_12170).

Reaction sequence 23 (genes listed for only part of it):
(1) 5-(2-Hydroxyethyl)-4-methylthiazole <=> 4-Methyl-5-(2-phosphooxyethyl)thiazole. ATP + 5-(2-Hydroxyethyl)-4-methylthiazole <=> ADP + 4-Methyl-5-(2-phosphooxyethyl)thiazole (R04448, EC 2.7.1.50). Catalysed by hydroxyethylthiazole kinase: thiM (V1502_11000).
(2) New starting compound: 4-Amino-5-hydroxymethyl-2-methylpyrimidine <=> 4-Amino-2-methyl-5-(phosphooxymethyl)pyrimidine. Reaction R03471.
(3) 4-Amino-2-methyl-5-(phosphooxymethyl)pyrimidine <=> 4-Amino-5-hydroxymethyl-2-methylpyrimidine diphosphate. Reaction R04509.
(4) 4-Amino-5-hydroxymethyl-2-methylpyrimidine diphosphate + 4-Methyl-5-(2-phosphooxyethyl)thiazole <=> Thiamin monophosphate. 4-Amino-5-hydroxymethyl-2-methylpyrimidine diphosphate + 4-Methyl-5-(2-phosphooxyethyl)thiazole <=> Diphosphate + Thiamin monophosphate (R03223, EC 2.5.1.3). Catalysed by thiamine-phosphate pyrophosphorylase: thiE (V1502_10990).

Reaction sequence 24 (genes listed for only part of it):
(1) beta-D-Glucose 6-phosphate <=> D-Glucono-1,5-lactone 6-phosphate. beta-D-Glucose 6-phosphate + NADP+ <=> D-Glucono-1,5-lactone 6-phosphate + NADPH + H+ (R02736, EC 1.1.1.363, 1.1.1.49). Catalysed by glucose-6-phosphate 1-dehydrogenase: zwf (V1502_14090). Alternatively: beta-D-Glucose 6-phosphate + NAD+ <=> D-Glucono-1,5-lactone 6-phosphate + NADH + H+ (R10907, EC 1.1.1.363). Catalysed by glucose-6-phosphate 1-dehydrogenase: zwf.
(2) D-Glucono-1,5-lactone 6-phosphate <=> 6-Phospho-D-gluconate. Reaction R02035.
(3) 6-Phospho-D-gluconate <=> D-Ribulose 5-phosphate. 6-Phospho-D-gluconate + NADP+ <=> D-Ribulose 5-phosphate + CO2 + NADPH + H+ (R01528, EC 1.1.1.44). Catalysed by 6-phosphogluconate dehydrogenase: gndA (V1502_14105), gnd (V1502_18280). Alternatively: 6-Phospho-D-gluconate + NAD+ <=> D-Ribulose 5-phosphate + CO2 + NADH + H+ (R10221, EC 1.1.1.343). Catalysed by 6-phosphogluconate dehydrogenase: gndA, gnd.
(4) D-Ribulose 5-phosphate <=> D-Xylulose 5-phosphate. Reaction R01529 (rpe), as in step 4 of reaction sequence 14.
(5) From the product of step 3: D-Ribulose 5-phosphate <=> D-Ribose 5-phosphate. Reaction R01056 (rpiB), as in step 5 of reaction sequence 14.
(6) D-Ribose 5-phosphate + D-Xylulose 5-phosphate <=> Sedoheptulose 7-phosphate + D-Glyceraldehyde 3-phosphate. Reaction R01641 (tkt), as in step 3 of reaction sequence 14.
(7) Sedoheptulose 7-phosphate + D-Glyceraldehyde 3-phosphate <=> D-Erythrose 4-phosphate + D-Fructose 6-phosphate. Reaction R08575 (fsa), as in step 2 of reaction sequence 14.
(8) D-Erythrose 4-phosphate + D-Xylulose 5-phosphate <=> D-Fructose 6-phosphate + D-Glyceraldehyde 3-phosphate. Reaction R01067 (tkt), as in step 1 of reaction sequence 14.
(9) D-Fructose 6-phosphate <=> alpha-D-Glucose 6-phosphate. Reaction R13199.
(10) alpha-D-Glucose 6-phosphate <=> beta-D-Glucose 6-phosphate. Reaction R02739.

Reaction sequence 25 (genes listed for only part of it):
(1) L-Glutamate <=> L-Glutamyl-tRNA(Glu). tRNA(Glu) + L-Glutamate + ATP <=> L-Glutamyl-tRNA(Glu) + Diphosphate + AMP (R05578, EC 6.1.1.24). Catalysed by nondiscriminating glutamyl-tRNA synthetase: gltX (V1502_00625).
(2) L-Glutamyl-tRNA(Glu) <=> (S)-4-Amino-5-oxopentanoate. L-Glutamyl-tRNA(Glu) + NADPH + H+ <=> (S)-4-Amino-5-oxopentanoate + tRNA(Glu) + NADP+ (R04109, EC 1.2.1.70). Catalysed by glutamyl-tRNA reductase: hemA (V1502_15550).
(3) (S)-4-Amino-5-oxopentanoate <=> 5-Aminolevulinate. Reaction R02272.
(4) 5-Aminolevulinate <=> Porphobilinogen. 2 5-Aminolevulinate <=> Porphobilinogen + 2 H2O (R00036, EC 4.2.1.24). Catalysed by porphobilinogen synthase: hemB (V1502_15530).
(5) Porphobilinogen <=> Hydroxymethylbilane. 4 Porphobilinogen + H2O <=> Hydroxymethylbilane + 4 Ammonia (R00084, EC 2.5.1.61). Catalysed by hydroxymethylbilane synthase: hemC (V1502_15540).
(6) Hydroxymethylbilane <=> Uroporphyrinogen III. Reaction R03165.
(7) Uroporphyrinogen III <=> Coproporphyrinogen III. Uroporphyrinogen III <=> Coproporphyrinogen III + 4 CO2 (R03197, EC 4.1.1.37). Catalysed by uroporphyrinogen decarboxylase: hemE (V1502_05425).
(8) Coproporphyrinogen III <=> Protoporphyrinogen IX. Reaction R03220 or R06895.
(9) Protoporphyrinogen IX <=> Protoporphyrin. Protoporphyrinogen IX + 3 Oxygen <=> Protoporphyrin + 3 Hydrogen peroxide (R03222, EC 1.3.3.4). Catalysed by protoporphyrinogen/coproporphyrinogen III oxidase: hemY (V1502_05435).
(10) Protoporphyrin <=> Heme. Protoporphyrin + Fe2+ <=> Heme + 2 H+ (R00310, EC 4.98.1.1). Catalysed by protoporphyrin/coproporphyrin ferrochelatase: hemH (V1502_05430).

Reaction sequence 26 (genes listed for only part of it):
(1) Malonyl-[acyl-carrier protein] <=> Malonyl-[acp] methyl ester. Reaction R09543.
(2) Malonyl-[acp] methyl ester <=> 3-Ketoglutaryl-[acp] methyl ester. Malonyl-[acp] methyl ester + Malonyl-[acyl-carrier protein] <=> 3-Ketoglutaryl-[acp] methyl ester + CO2 + Acyl-carrier protein (R10115, EC 2.3.1.179). Catalysed by 3-oxoacyl-[acyl-carrier-protein] synthase II: fabF.
(3) 3-Ketoglutaryl-[acp] methyl ester <=> 3-Hydroxyglutaryl-[acp] methyl ester. 3-Ketoglutaryl-[acp] methyl ester + NADPH + H+ <=> 3-Hydroxyglutaryl-[acp] methyl ester + NADP+ (R10116, EC 1.1.1.100). Catalysed by 3-oxoacyl-[acyl-carrier protein] reductase: ymfI, V1502_20110.
(4) 3-Hydroxyglutaryl-[acp] methyl ester <=> Enoylglutaryl-[acp] methyl ester. Reaction R10117.
(5) Enoylglutaryl-[acp] methyl ester <=> Glutaryl-[acp] methyl ester. Enoylglutaryl-[acp] methyl ester + NADPH + H+ <=> Glutaryl-[acp] methyl ester + NADP+ (R10118, EC 1.3.1.10). Catalysed by enoyl-[acyl-carrier protein] reductase I: fabI.
(6) Glutaryl-[acp] methyl ester <=> 3-Ketopimeloyl-[acp] methyl ester. Glutaryl-[acp] methyl ester + Malonyl-[acyl-carrier protein] <=> 3-Ketopimeloyl-[acp] methyl ester + CO2 + Acyl-carrier protein (R10119, EC 2.3.1.179). Catalysed by 3-oxoacyl-[acyl-carrier-protein] synthase II: fabF.
(7) 3-Ketopimeloyl-[acp] methyl ester <=> 3-Hydroxypimeloyl-[acp] methyl ester. 3-Ketopimeloyl-[acp] methyl ester + NADPH + H+ <=> 3-Hydroxypimeloyl-[acp] methyl ester + NADP+ (R10120, EC 1.1.1.100). Catalysed by 3-oxoacyl-[acyl-carrier protein] reductase: ymfI, V1502_20110.
(8) 3-Hydroxypimeloyl-[acp] methyl ester <=> Enoylpimeloyl-[acp] methyl ester. Reaction R10121.
(9) Enoylpimeloyl-[acp] methyl ester <=> Pimeloyl-[acyl-carrier protein] methyl ester. Enoylpimeloyl-[acp] methyl ester + NADPH + H+ <=> Pimeloyl-[acyl-carrier protein] methyl ester + NADP+ (R10122, EC 1.3.1.10). Catalysed by enoyl-[acyl-carrier protein] reductase I: fabI.
(10) Pimeloyl-[acyl-carrier protein] methyl ester <=> Pimeloyl-[acyl-carrier protein]. Reaction R09725.

Reaction sequence 27 (genes listed for only part of it):
(1) L-Glutamyl-tRNA(Glu) <=> (S)-4-Amino-5-oxopentanoate. Reaction R04109 (hemA), as in step 2 of reaction sequence 25.
(2) (S)-4-Amino-5-oxopentanoate <=> 5-Aminolevulinate. Reaction R02272.
(3) 5-Aminolevulinate <=> Porphobilinogen. Reaction R00036 (hemB), as in step 4 of reaction sequence 25.
(4) Porphobilinogen <=> Hydroxymethylbilane. Reaction R00084 (hemC), as in step 5 of reaction sequence 25.
(5) Hydroxymethylbilane <=> Uroporphyrinogen III. Reaction R03165.
(6) Uroporphyrinogen III <=> Coproporphyrinogen III. Reaction R03197 (hemE), as in step 7 of reaction sequence 25.
(7) Coproporphyrinogen III <=> Coproporphyrin III. Coproporphyrinogen III + 3 Oxygen <=> Coproporphyrin III + 3 Hydrogen peroxide (R04178, EC 1.3.3.15). Catalysed by protoporphyrinogen/coproporphyrinogen III oxidase: hemY.
(8) Coproporphyrin III <=> Fe-coproporphyrin III. Fe-coproporphyrin III + 2 H+ <=> Coproporphyrin III + Fe2+ (R11329, EC 4.99.1.9). Catalysed by protoporphyrin/coproporphyrin ferrochelatase: hemH.
(9) Fe-coproporphyrin III <=> Heme. Reaction R11522.

Reaction sequence 28 (genes listed for only part of it):
(1) Oxaloacetate + Propanoyl-CoA <=> 2-Methylcitrate. 2-Methylcitrate + CoA <=> Propanoyl-CoA + Oxaloacetate + H2O (R00931, EC 2.3.3.5). Catalysed by 2-methylcitrate synthase: citZ.
(2) 2-Methylcitrate <=> 2-Methyl-trans-aconitate. Reaction R11263.
(3) 2-Methyl-trans-aconitate <=> (Z)-But-2-ene-1,2,3-tricarboxylate. Reaction R11264.
(4) (Z)-But-2-ene-1,2,3-tricarboxylate <=> (2S,3R)-3-Hydroxybutane-1,2,3-tricarboxylate. (2S,3R)-3-Hydroxybutane-1,2,3-tricarboxylate <=> (Z)-But-2-ene-1,2,3-tricarboxylate + H2O (R04425, EC 4.2.1.99). Catalysed by aconitate hydratase A / 2-methylisocitrate dehydratase: acnA.
(5) (2S,3R)-3-Hydroxybutane-1,2,3-tricarboxylate <=> Succinate. (2S,3R)-3-Hydroxybutane-1,2,3-tricarboxylate <=> Pyruvate + Succinate (R00409, EC 4.1.3.30). Catalysed by isocitrate/methylisocitrate lyase: aceA.
(6) Succinate <=> Fumarate. Reaction R02164 (sdhA, sdhB), as in step 5 of reaction sequence 13.
(7) Fumarate <=> (S)-Malate. Reaction R01082 (fumC), as in step 6 of reaction sequence 13.
(8) (S)-Malate <=> Oxaloacetate. Reaction R00342 (mdh), as in step 6 of reaction sequence 9.

Reaction sequence 29 (genes listed for only part of it):
(1) L-Tryptophan <=> L-Formylkynurenine. L-Tryptophan + Oxygen <=> L-Formylkynurenine (R00678, EC 1.13.11.11). Catalysed by tryptophan 2,3-dioxygenase: kynA (V1502_06065).
(2) L-Formylkynurenine <=> L-Kynurenine. L-Formylkynurenine + H2O <=> Formate + L-Kynurenine (R01959, EC 3.5.1.9). Catalysed by arylformamidase: kynB (V1502_04010).
(3) L-Kynurenine <=> 3-Hydroxy-L-kynurenine. Reaction R01960.
(4) 3-Hydroxy-L-kynurenine <=> 3-Hydroxyanthranilate. 3-Hydroxy-L-kynurenine + H2O <=> 3-Hydroxyanthranilate + L-Alanine (R02668, EC 3.7.1.3). Catalysed by kynureninase: kynU (V1502_04015).
(5) 3-Hydroxyanthranilate <=> 2-Amino-3-carboxymuconate semialdehyde. Reaction R02665.
(6) 2-Amino-3-carboxymuconate semialdehyde <=> Quinolinate. Quinolinate + H2O <=> 2-Amino-3-carboxymuconate semialdehyde (R04293). Non-enzymatic.
(7) Quinolinate <=> Nicotinate D-ribonucleotide. Nicotinate D-ribonucleotide + Diphosphate + CO2 <=> Quinolinate + 5-Phospho-alpha-D-ribose 1-diphosphate (R03348, EC 2.4.2.19). Catalysed by nicotinate-nucleotide pyrophosphorylase (carboxylating): nadC (V1502_15310).
(8) Nicotinate D-ribonucleotide <=> Deamino-NAD+. Reaction R03005.
(9) Deamino-NAD+ <=> NAD+. ATP + Deamino-NAD+ + Ammonia <=> AMP + Diphosphate + NAD+ (R00189, EC 6.3.1.5). Catalysed by NAD+ synthase: nadE (V1502_01685).

Reaction sequence 30 (genes listed for only part of it):
(1) IMP <=> Xanthosine 5'-phosphate. Reaction R01130.
(2) Xanthosine 5'-phosphate <=> GMP. ATP + Xanthosine 5'-phosphate + Ammonia <=> AMP + Diphosphate + GMP (R01230, EC 6.3.5.2). Catalysed by GMP synthase (glutamine-hydrolysing): guaA (V1502_01710). Alternatively: ATP + Xanthosine 5'-phosphate + L-Glutamine + H2O <=> AMP + Diphosphate + GMP + L-Glutamate (R01231, EC 6.3.5.2). Catalysed by GMP synthase (glutamine-hydrolysing): guaA.
(3) GMP <=> GDP. ATP + GMP <=> ADP + GDP (R00332, EC 2.7.4.8). Catalysed by guanylate kinase: gmk (V1502_07015).
(4) GDP <=> GTP. ATP + GDP <=> ADP + GTP (R00330, EC 2.7.4.6). Catalysed by nucleoside-diphosphate kinase: ndk.

Reaction sequence 31 (genes listed for only part of it):
(1) ADP <=> dADP. Reaction R02017.
(2) dADP <=> dATP. ATP + dADP <=> ADP + dATP (R01137, EC 2.7.4.6). Catalysed by nucleoside-diphosphate kinase: ndk.
(3) New starting compound: GDP <=> dGDP. Reaction R02019.
(4) dGDP <=> dGTP. ATP + dGDP <=> ADP + dGTP (R01857, EC 2.7.4.6). Catalysed by nucleoside-diphosphate kinase: ndk.
(5) New starting compound: CDP <=> dCDP. Reaction R02024.
(6) dCDP <=> dCTP. ATP + dCDP <=> ADP + dCTP (R02326, EC 2.7.4.6). Catalysed by nucleoside-diphosphate kinase: ndk.
(7) New starting compound: UDP <=> dUDP. Reaction R02018.
(8) dUDP <=> dUTP. ATP + dUDP <=> ADP + dUTP (R02331, EC 2.7.4.6). Catalysed by nucleoside-diphosphate kinase: ndk.

Reaction sequence 32 (genes listed for only part of it):
(1) L-Aspartate <=> Iminoaspartate. L-Aspartate + Oxygen <=> Iminoaspartate + Hydrogen peroxide (R00481, EC 1.4.3.16). Catalysed by L-aspartate oxidase: nadB (V1502_15315).
(2) Iminoaspartate <=> Quinolinate. Quinolinate + 2 H2O + Orthophosphate <=> Iminoaspartate + Glycerone phosphate (R04292, EC 2.5.1.72). Catalysed by quinolinate synthase: nadA (V1502_15305).
(3) Quinolinate <=> Nicotinate D-ribonucleotide. Reaction R03348 (nadC), as in step 7 of reaction sequence 29.
(4) Nicotinate D-ribonucleotide <=> Deamino-NAD+. Reaction R03005.
(5) Deamino-NAD+ <=> NAD+. Reaction R00189 (nadE), as in step 9 of reaction sequence 29.

Reaction sequence 33:
(1) Glycine + Lipoylprotein <=> [Protein]-S8-aminomethyldihydrolipoyllysine + CO2 (R03425, EC 1.4.4.2). Catalysed by glycine cleavage system P protein (glycine dehydrogenase) subunit 1: gcvPA (V1502_14415).
(2) [Protein]-S8-aminomethyldihydrolipoyllysine + Tetrahydrofolate <=> Dihydrolipoylprotein + 5,10-Methylenetetrahydrofolate + Ammonia (R04125, EC 2.1.2.10). Catalysed by glycine cleavage system T protein (aminomethyltransferase): gcvT (V1502_14420).
(3) Dihydrolipoylprotein <=> Lipoylprotein. Dihydrolipoylprotein + NAD+ <=> Lipoylprotein + NADH + H+ (R03815, EC 1.8.1.4). Catalysed by dihydrolipoyl dehydrogenase: V1502_03850.
(4) From the substrate of step 2: Glycine + Tetrahydrofolate <=> Ammonia + 5,10-Methylenetetrahydrofolate. Glycine + Tetrahydrofolate + NAD+ <=> 5,10-Methylenetetrahydrofolate + Ammonia + CO2 + NADH + H+ (R01221, EC 1.4.1.27). Catalysed by glycine cleavage system P protein (glycine dehydrogenase) subunit 1: gcvPA; dihydrolipoyl dehydrogenase: V1502_03850; glycine cleavage system T protein (aminomethyltransferase): gcvT; glycine cleavage system H protein: gcvH (V1502_17550).

Reaction sequence 34:
(1) Chorismate <=> Prephenate (R01715, EC 5.4.99.5). Catalysed by chorismate mutase: aroH (V1502_13570); 3-deoxy-7-phosphoheptulonate synthase / chorismate mutase: V1502_10060.
(2) Prephenate <=> Phenylpyruvate. Prephenate <=> Phenylpyruvate + H2O + CO2 (R01373, EC 4.2.1.51). Catalysed by prephenate dehydratase: pheA (V1502_16020).
(3) Phenylpyruvate <=> L-Phenylalanine. L-Phenylalanine + 2-Oxoglutarate <=> Phenylpyruvate + L-Glutamate (R00694, EC 2.6.1.1, 2.6.1.9). Catalysed by aspartate aminotransferase: V1502_13420; histidinol-phosphate aminotransferase: hisC.

Reaction sequence 35 (genes listed for only part of it):
(1) UMP <=> UDP. ATP + UMP <=> ADP + UDP (R00158, EC 2.7.4.22). Catalysed by uridylate kinase: pyrH (V1502_07440).
(2) UDP <=> UTP. ATP + UDP <=> ADP + UTP (R00156, EC 2.7.4.6). Catalysed by nucleoside-diphosphate kinase: ndk.
(3) UTP <=> CTP. Reaction R00571 or R00573.
(4) CTP <=> CDP. ATP + CDP <=> ADP + CTP (R00570, EC 2.7.4.6). Catalysed by nucleoside-diphosphate kinase: ndk.

Reaction sequence 36:
(1) L-Arginine <=> Agmatine. L-Arginine <=> Agmatine + CO2 (R00566, EC 4.1.1.19). Catalysed by arginine decarboxylase: V1502_06505.
(2) Agmatine <=> Putrescine. Agmatine + H2O <=> Putrescine + Urea (R01157, EC 3.5.3.11). Catalysed by agmatinase: speB (V1502_19695).

Name of this pathway: Metabolic pathways - Rossellomorea sedimentorum
KEGG pathway rsj01100
